One subsystem of SRR9220228.asm1 (Gibbons-Lab/2021_microbiome_course_data), a genome-scale metabolic model of an organism or community that the file does not name: 8 reactions and 10 genes.
The model file names no subsystems; reactions are grouped by the subsystem or pathway that their identifiers have in BiGG, VMH, KEGG or MetaCyc, so a group may be only a fragment of its pathway.

1. Acyl-CoA dehydrogenase (butanoyl-CoA), EC 1.3.1.44, 1.3.1.9, 1.3.99.2
   Crotonoyl-CoA + H+ + NADH → Butanoyl-CoA + NAD+  (cytosol)
   Genes: k141_412_149

2. Acyl-CoA dehydrogenase (hexanoyl-CoA), EC 1.3.1.44
   H+ + Trans-Hex-2-enoyl-CoA + NADH ⇌ Hexanoyl-CoA (n-C6:0CoA) + NAD+  (cytosol)
   Genes: k141_412_149 or k141_454_200

3. Acyl-CoA dehydrogenase (octanoyl-CoA), EC 1.3.99.3
   NAD+ + Octanoyl-CoA (n-C8:0CoA) ⇌ H+ + NADH + Trans-Oct-2-enoyl-CoA  (cytosol)
   Genes: k141_412_149 or k141_454_200

4. Fatty acid  CoA ligase  tetradecanoate
   ATP + CoA + Tetradecanoate (n-C14:0) → AMP + Diphosphate + Tetradecanoyl-CoA (n-C14:0CoA)  (cytosol)
   Genes: k141_147_24 or k141_221_6 or k141_425_101 or k141_484_73

5. Acyl-CoA dehydrogenase (tetradecanoyl-CoA), EC 1.3.99.3
   NAD+ + Tetradecanoyl-CoA (n-C14:0CoA) ⇌ H+ + NADH + Trans-Tetradec-2-enoyl-CoA  (cytosol)
   Genes: k141_412_149 or k141_454_200

6. 3 hydroxyacyl CoA dehydratase  3 hydroxybutanoyl CoA
   (S)-3-Hydroxybutanoyl-CoA ⇌ (R)-3-Hydroxybutyryl-CoA  (cytosol)
   Genes: k141_126_78 or k141_147_43

7. R hydroxy acyl CoA thioesterase  C40
   (R)-3-Hydroxybutyryl-CoA + H2O → (R)-3-Hydroxybutanoate + CoA + H+  (cytosol)
   Genes: k141_69_79

8. HBCH
   (S)-3-Hydroxybutanoyl-CoA + 4 H+ → Crotonyl-CoA + H2O  (cytosol)
   Genes: k141_219_154

Subsystem: Fatty Acid Degradation